AGORA2 Streptococcus agalactiae GB00013: Glutathione metabolism
Organism: Streptococcus agalactiae GB00013
5 reactions and 7 genes.

reaction | equation | compartment | EC | gene rule | PMID
AMPTASECG: Alanyl Aminopeptidase (Cys-Gly) | L-cysteinylglycine + H2O -> L-cysteine + Glycine | cytosol | 3.4.11.1, 3.4.11.2, 3.4.11.23, 3.4.13.-, 3.4.13.18 | (SAG0303_RS118090 or QOR44_RS04050 [WP_000631567.1]) or SAG0303_RS111765 or SAG0303_RS115545 | -
GLUCYS: Gamma-Glutamylcysteine Synthetase | ATP + L-cysteine + L-glutamate -> ADP + gamma-L-Glutamyl-L-cysteine + H+ + phosphate | cytosol | 6.3.2.2 | SAG0303_RS120490 | -
GTHS: Glutathione Synthetase | ATP + gamma-L-Glutamyl-L-cysteine + Glycine -> ADP + Reduced glutathione + H+ + phosphate | cytosol | 6.3.2.3 | SAG0303_RS120490 | -
GTHRD: glutathione disulfide reductase | 2 Reduced glutathione + NADP+ <-> Oxidized glutathione + H+ + NADPH | cytosol | 1.8.1.7 | SAG0303_RS113225 | -
TPTHOR: trypanothione:hydroperoxide oxidoreductase | N1,N8-Bis(glutathionyl)spermidine + Hydroperoxide <-> H2O + ROH + Trypanothione disulfide | cytosol | - | ahpC [WP_000060538.1] | -

Genes: SAG0303_RS118090, QOR44_RS04050, SAG0303_RS111765, SAG0303_RS115545, SAG0303_RS120490, SAG0303_RS113225, ahpC